Histidine metabolism in an organism or community that the file does not name
Subsystem of G2R14 (sirno/niche_expansion_data), a genome-scale metabolic model of an organism or community that the file does not name. It holds 16 reactions and 19 genes.
The model file names no subsystems; reactions are grouped by the subsystem or pathway that their identifiers have in BiGG, VMH, KEGG or MetaCyc, so a group may be only a fragment of its pathway.

reaction | equation | compartment | EC | gene rule | PMID
ALLTAHr: Allantoate amidinohydrolase  reversible | Allantoate + H2O <-> (-)-Ureidoglycolate + Urea | cytosol | 3.5.3.4 | SEED_fig_6666666_304744_peg_1615 | -
PRPPS: Phosphoribosylpyrophosphate synthetase | ATP + Alpha-D-Ribose 5-phosphate <-> AMP + H+ + 5-Phospho-alpha-D-ribose 1-diphosphate | cytosol | 2.7.6.1 | SEED_fig_6666666_304744_peg_2992 | -
ATPPRT: ATP phosphoribosyltransferase | ATP + 5-Phospho-alpha-D-ribose 1-diphosphate -> Diphosphate + 1-(5-Phosphoribosyl)-ATP | cytosol | 2.4.2.17 | SEED_fig_6666666_304744_peg_3028 | -
PRATPP: Phosphoribosyl-ATP pyrophosphatase | H2O + 1-(5-Phosphoribosyl)-ATP -> H+ + Diphosphate + 1-(5-Phosphoribosyl)-AMP | cytosol | 3.6.1.31 | SEED_fig_6666666_304744_peg_3365 or SEED_fig_6666666_304744_peg_364 | -
PRAMPC: Phosphoribosyl-AMP cyclohydrolase | H2O + 1-(5-Phosphoribosyl)-AMP -> 1-(5-Phosphoribosyl)-5-[(5-phosphoribosylamino)methylideneamino]imidazole-4-carboxamide | cytosol | 3.5.4.19 | SEED_fig_6666666_304744_peg_364 | -
PRMICI: 1-(5-phosphoribosyl)-5-[(5-phosphoribosylamino)methylideneamino)imidazole-4-carboxamide isomerase | 1-(5-Phosphoribosyl)-5-[(5-phosphoribosylamino)methylideneamino]imidazole-4-carboxamide <-> 5-[(5-phospho-1-deoxyribulos-1-ylamino)methylideneamino]-1-(5-phosphoribosyl)imidazole-4-carboxamide | cytosol | 5.3.1.16 | SEED_fig_6666666_304744_peg_3362 | -
IG3PS: Imidazole-glycerol-3-phosphate synthase | L-Glutamine + 5-[(5-phospho-1-deoxyribulos-1-ylamino)methylideneamino]-1-(5-phosphoribosyl)imidazole-4-carboxamide -> 5-Amino-1-(5-Phospho-D-ribosyl)imidazole-4-carboxamide + D-erythro-1-(Imidazol-4-yl)glycerol 3-phosphate + L-Glutamate + H+ | cytosol | 4.1.3.- | SEED_fig_6666666_304744_peg_3356 or (SEED_fig_6666666_304744_peg_3356 and SEED_fig_6666666_304744_peg_3364) | -
IGPDH: Imidazoleglycerol-phosphate dehydratase | D-erythro-1-(Imidazol-4-yl)glycerol 3-phosphate -> H2O + 3-(Imidazol-4-yl)-2-oxopropyl phosphate | cytosol | 4.2.1.19 | SEED_fig_6666666_304744_peg_3355 | -
HSTPT: Histidinol-phosphate transaminase | L-Glutamate + 3-(Imidazol-4-yl)-2-oxopropyl phosphate -> 2-Oxoglutarate + L-Histidinol phosphate | cytosol | 2.6.1.9 | SEED_fig_6666666_304744_peg_180 or SEED_fig_6666666_304744_peg_3009 | -
HISTP: Histidinol-phosphatase | H2O + L-Histidinol phosphate -> L-Histidinol + Phosphate | cytosol | 3.1.3.15 | SEED_fig_6666666_304744_peg_3469 | -
HISTD: Histidinol dehydrogenase | H2O + L-Histidinol + 2 NAD+ -> 3 H+ + L-Histidine + 2 NADH | cytosol | 1.1.1.23 | SEED_fig_6666666_304744_peg_1394 or SEED_fig_6666666_304744_peg_3919 | -
HISDr: Histidase r | L-Histidine -> Ammonium + Urocanate | cytosol | 4.3.1.3 | SEED_fig_6666666_304744_peg_26 | -
URCN: Urocanase | H2O + Urocanate -> 4-Imidazolone-5-propanoate | cytosol | 4.2.1.49 | SEED_fig_6666666_304744_peg_24 | -
IZPN: Imidazolonepropionase | H2O + 4-Imidazolone-5-propanoate -> H+ + N-Formimidoyl-L-glutamate | cytosol | 3.5.2.7 | SEED_fig_6666666_304744_peg_27 | -
FORGLUIH | 2 H+ + H2O + N-Formimidoyl-L-glutamate -> Ammonia + N-Formyl-L-glutamate | cytosol | 3.5.3.13 | SEED_fig_6666666_304744_peg_28 | -
NFORGLUAH: N-Formyl-L-glutamate amidohydrolase | H2O + N-Formyl-L-glutamate -> Formate + L-Glutamate + 2 H+ | cytosol | 3.5.1.68 | SEED_fig_6666666_304744_peg_25 | -

Genes: SEED_fig_6666666_304744_peg_1615, SEED_fig_6666666_304744_peg_3028, SEED_fig_6666666_304744_peg_28, SEED_fig_6666666_304744_peg_26, SEED_fig_6666666_304744_peg_1394, SEED_fig_6666666_304744_peg_3919, SEED_fig_6666666_304744_peg_3469, SEED_fig_6666666_304744_peg_180, SEED_fig_6666666_304744_peg_3009, SEED_fig_6666666_304744_peg_3356, SEED_fig_6666666_304744_peg_3364, SEED_fig_6666666_304744_peg_3355, SEED_fig_6666666_304744_peg_27, SEED_fig_6666666_304744_peg_25, SEED_fig_6666666_304744_peg_364, SEED_fig_6666666_304744_peg_3365, SEED_fig_6666666_304744_peg_3362, SEED_fig_6666666_304744_peg_2992, SEED_fig_6666666_304744_peg_24